THF recycling in Arabidopsis thaliana
Subsystem of ArabidopsisCoreModel (emilpaulitz/PCM), a genome-scale metabolic model of Arabidopsis thaliana. It holds 4 reactions and 3 genes.

1. For dehydrogenase (No1)
   CO2 [chloroplast] + NADH [chloroplast] + 1.3228e-05 prot_Q9S7E4 [cytosol] → NAD+ [chloroplast] + Formate [chloroplast]
   Genes: FDH [AT5G14780]

2. For-THF ligase (No1)
   H+ [chloroplast] + ATP [chloroplast] + Formate [chloroplast] + 5,6,7,8-Tetrahydrofolate [chloroplast] + 4.5687e-05 prot_Q9SPK5 [cytosol] → ADP [chloroplast] + Orthophosphate [chloroplast] + 10-Formyltetrahydrofolate [chloroplast]
   Genes: THFS [AT1G50480]

3. For dehydrogenase (reversible) (No1)
   NAD+ [chloroplast] + Formate [chloroplast] + 3.6056e-05 prot_Q9S7E4 [cytosol] → CO2 [chloroplast] + NADH [chloroplast]
   Genes: FDH [AT5G14780]

4. Dihydrofolate reductase (No1)
   NADPH + Dihydrofolate + 4.5612e-06 prot_Q05762 → NADP+ + 5,6,7,8-Tetrahydrofolate  (cytosol)
   Genes: THY-1 [AT2G16370]

Genes: FDH, THFS, THY-1